698737.3 (emmamglass/PATHGENN): Terpenoid backbone biosynthesis
Organism: Staphylococcus lugdunensis HKU09-01
14 reactions and 10 genes.
The model file names no subsystems; reactions are grouped by the subsystem or pathway that their identifiers have in BiGG, VMH, KEGG or MetaCyc, so a group may be only a fragment of its pathway.
Identifiers like slg:SLGD_00448 are KEGG genes, often of other species, which seem to stand in for this genome's matching genes.

- CoA + Mevalonic acid + 2 NAD ⇌ HMG-CoA + 2 NADH + 2 H+ in the cytosol. Hydroxymethylglutaryl-Coa Reductase (EC 1.1.1.88), encoded by slg:SLGD_00448.
- 1-Hydroxy-2-methyl-2-butenyl 4-diphosphate + NADH + H+ → H2O + NAD + DMAPP in the cytosol. (E)-4-hydroxy-3-methylbut-2-en-1-yl diphosphate reductase (EC 1.17.1.2), encoded by mtho:MOTHE_c13140.
- DMAPP + Isopentenyldiphosphate → PPi + H+ + Geranyldiphosphate in the cytosol. (2E,6E)-farnesyl diphosphate synthetase (EC 2.5.1.1), encoded by slg:SLGD_01393.
- Geranyldiphosphate + Isopentenyldiphosphate → PPi + H+ + Farnesyldiphosphate in the cytosol. (2E,6E)-farnesyl diphosphate synthase (EC 2.5.1.10), encoded by slg:SLGD_01393.
- Farnesyldiphosphate + 4 Isopentenyldiphosphate → all-trans-Heptaprenyl diphosphate + 4 PPi + 4 H+ in the cytosol. Heppp Synthase (EC 2.5.1.30), encoded by slg:SLGD_01437.
- Isopentenyldiphosphate + Farnesyldiphosphate → Geranylgeranyl diphosphate + PPi + H+ in the cytosol. Trans,Trans-Farnesyl-Diphosphate:Isopentenyl-Diphosphate Farnesyltranstransferase (EC 2.5.1.29), encoded by slg:SLGD_01393.
- 3 Isopentenyldiphosphate + Farnesyldiphosphate → all-trans-Hexaprenyl diphosphate + 3 PPi + 3 H+ in the cytosol. Hexaprenyl-Diphosphate Synthase [(2E,6E)-Farnesyl-Diphosphate Specific] (EC 2.5.1.83), encoded by ag:BAA25266.
- Isopentenyldiphosphate ⇌ DMAPP in the cytosol. Isopentenylpyrophosphate Isomerase (EC 5.3.3.2), encoded by slg:SLGD_00693.
- NADPH + H+ + 1-Hydroxy-2-methyl-2-butenyl 4-diphosphate → H2O + NADP + Isopentenyldiphosphate in the cytosol. (E)-4-hydroxy-3-methylbut-2-en-1-yl diphosphate reductase (EC 1.17.1.2), encoded by mtho:MOTHE_c13140.
- trans,trans,cis-Geranylgeranyl diphosphate + 7 Isopentenyldiphosphate → 7 PPi + 7 H+ + Bactoprenyl diphosphate in the cytosol. Di-Trans,Poly-Cis-Decaprenyl-Diphosphate:Isopentenyl-Diphosphate (EC 2.5.1.31), encoded by slg:SLGD_01635.
- 4--cytidine5-diphospho-2-C-methyl-D-erythritol + ATP ⇌ 2-phospho-4--cytidine5-diphospho-2-C-methyl-D-erythritol + ADP + H+ in the cytosol. Cdp-Me Kinase (EC 2.7.1.148), encoded by slg:SLGD_02413.
- ATP + Mevalonic acid → ADP + H+ + 5-phosphomevalonate in the cytosol. Mevalonate Kinase (EC 2.7.1.36), no gene assigned.
- 5-phosphomevalonate + ATP + H+ ⇌ ADP + 5-diphosphomevalonate in the cytosol. Atp:(R)-5-Phosphomevalonate Phosphotransferase (EC 2.7.4.2), encoded by slg:SLGD_02293.
- 5-diphosphomevalonate + ATP → Isopentenyldiphosphate + ADP + Phosphate + CO2 in the cytosol. Atp:(R)-5-Diphosphomevalonate Carboxy-Lyase (Adding Atp; Isopentenyl-Diphosphate-Forming) (EC 4.1.1.33), encoded by slg:SLGD_02294.